EMBL GEMs Papillibacter cinnamivorans DSM 12816: Alternate Carbon Metabolism
Organism: Papillibacter cinnamivorans DSM 12816
57 reactions and 45 genes.
The model file names no subsystems; reactions are grouped by the subsystem or pathway that their identifiers have in BiGG, VMH, KEGG or MetaCyc, so a group may be only a fragment of its pathway.

- 5-Dehydro-D-gluconate + H+ + NADPH <=> D-Gluconate + NADP+ in the cytosol. 5-dehydro-D-gluconate reductase (EC 1.1.1.69), encoded by WP_084233208.1.
- D-Glyceraldehyde + H+ + NADH <=> Glycerol + NAD+ in the cytosol. Alcohol dehydrogenase (glycerol) (EC 1.1.1.72), encoded by WP_084234640.1.
- NAD+ + Butanol <=> Butanal + H+ + NADH in the cytosol. Alcohol dehydrogenase (butanol) (EC 1.1.1, 1.1.1.-), encoded by WP_084234640.1.
- Allantoate + 2 H+ + 2 H2O => CO2 + 2 Ammonium + (-)-Ureidoglycolate in the cytosol. Allantoate amidohydrolase (EC 3.5.3.9), encoded by WP_084234632.1 or WP_084234838.1.
- N-Acetyl-D-mannosamine + ATP => N-Acetyl-D-mannosamine 6-phosphate + ADP + H+ in the cytosol. N-acetyl-D-mannosamine kinase (EC 2.7.1.60), encoded by WP_084233174.1.
- N-Acetyl-D-mannosamine 6-phosphate <=> N-Acetyl-D-glucosamine 6-phosphate in the cytosol. N-acetylmannosamine 6-phosphate epimerase (EC 5.1.3.9), no gene assigned.
- N-Acetyl-D-glucosamine 6-phosphate + H2O => Acetate + D-Glucosamine 6-phosphate in the cytosol. N-acetylglucosamine-6-phosphate deacetylase (EC 3.5.1.25), encoded by WP_084234796.1.
- D Arabinose <=> D-Ribulose in the cytosol. L-fucose isomerase (EC 5.3.1.3), encoded by WP_084234386.1.
- H2O + Cyclic diguanosine monophosphate => H+ + 5-Phosphoguanylyl(3->5)guanosine in the cytosol. 3,5-cyclic-nucleotide phosphodiesterase, encoded by WP_084233080.1 or WP_084233212.1 or WP_084233800.1 or WP_084233992.1 or WP_084234783.1 or WP_084234785.1 or WP_084235520.1 or WP_084235712.1.
- Formyl-CoA + Oxalate <=> Formate + Oxalyl-CoA in the cytosol. Formyl-CoA Transferase (EC 2.8.3.16), encoded by WP_084235309.1.
- Glycerol 3-phosphate + NADP+ <=> Dihydroxyacetone phosphate + H+ + NADPH in the cytosol. Glycerol-3-phosphate dehydrogenase (NADP) (EC 1.1.1.94), encoded by WP_084233171.1.
- Dihydroxyacetone phosphate + H2O => Dihydroxyacetone + Phosphate in the cytosol. Alkaline phosphatase (EC 3.1.3.2), encoded by WP_084233533.1.
- Dihydroxyacetone + Phosphoenolpyruvate => Dihydroxyacetone phosphate + Pyruvate in the cytosol. Dihydroxyacetone phosphotransferase (EC 2.7.1.121), no gene assigned.
- Methylisocitrate <=> Pyruvate + Succinate in the cytosol. Methylisocitrate lyase (EC 4.1.3.30), no gene assigned.
- D-Galactarate => 5-Dehydro-4-deoxy-D-glucarate + H2O in the cytosol. Galactarate dehydratase (EC 4.2.1.42), no gene assigned.
- 5-Dehydro-4-deoxy-D-glucarate => 2-Hydroxy-3-oxopropanoate + Pyruvate in the cytosol. 5-dehydro-4-deoxyglucarate aldolase (EC 4.1.2.20), encoded by WP_084234000.1.
- Hydroxypyruvate <=> 2-Hydroxy-3-oxopropanoate in the cytosol. Hydroxypyruvate isomerase (EC 5.3.1.22), no gene assigned.
- ATP + D-Galactose <=> ADP + Alpha-D-Galactose 1-phosphate + H+ in the cytosol. Galactokinase (EC 2.7.1.6), no gene assigned.
- Alpha-D-Galactose 1-phosphate + UDPglucose <=> D-Glucose 1-phosphate + UDPgalactose in the cytosol. UDPglucose--hexose-1-phosphate uridylyltransferase (EC 2.7.7.12), no gene assigned.
- Maltopentaose + Phosphate <=> D-Glucose 1-phosphate + Maltotetraose in the cytosol. Maltodextrin phosphorylase (maltopentaose) (EC 2.4.1.1), encoded by WP_084234118.1.
- Maltohexaose + Phosphate <=> D-Glucose 1-phosphate + Maltopentaose in the cytosol. Maltodextrin phosphorylase (maltohexaose) (EC 2.4.1.1), encoded by WP_084234118.1.
- Maltoheptaose + Phosphate <=> D-Glucose 1-phosphate + Maltohexaose in the cytosol. Maltodextrin phosphorylase (maltoheptaose) (EC 2.4.1.1), encoded by WP_084234118.1.
- D-Glucose 1-phosphate <=> D-Glucose 6-phosphate in the cytosol. Phosphoglucomutase (EC 5.4.2.5), encoded by WP_084233708.1 or WP_084233921.1 or WP_084234210.1.
- Maltose + Maltohexaose => D-Glucose + Maltoheptaose in the cytosol. Amylomaltase (maltohexaose) (EC 2.4.1.25), encoded by WP_084235344.1.
- H2O + Maltoheptaose => D-Glucose + Maltohexaose in the cytosol. Maltodextrin glucosidase (maltoheptaose) (EC 3.2.1.20), encoded by WP_084234394.1.
- H2O + Maltohexaose => D-Glucose + Maltopentaose in the cytosol. Maltodextrin glucosidase (maltohexaose) (EC 3.2.1.20), encoded by WP_084234394.1.
- Maltose + Maltopentaose => D-Glucose + Maltohexaose in the cytosol. Amylomaltase (maltopentaose) (EC 2.4.1.25), encoded by WP_084235344.1.
- H2O + Maltopentaose => D-Glucose + Maltotetraose in the cytosol. Maltodextrin glucosidase (maltopentaose) (EC 3.2.1.74), encoded by WP_084234394.1.
- Maltose + Maltotetraose => D-Glucose + Maltopentaose in the cytosol. Amylomaltase (maltotetraose) (EC 2.4.1.25), encoded by WP_084235344.1.
- H2O + Maltotetraose => D-Glucose + Maltotriose in the cytosol. Maltodextrin glucosidase (maltotetraose), encoded by WP_084234394.1.
- Maltose + Maltotriose => D-Glucose + Maltotetraose in the cytosol. Amylomaltase (maltotriose) (EC 2.4.1.25), encoded by WP_084235344.1.
- H2O + Maltotriose => D-Glucose + Maltose in the cytosol. Maltodextrin glucosidase (maltotriose) (EC 3.2.1.20), encoded by WP_084234394.1.
- UDPglucose <=> UDPgalactose in the cytosol. UDPglucose 4-epimerase (EC 5.1.3.2), encoded by WP_084234669.1 or WP_084235408.1.
- L-Glutamate + Glyoxylate => 2-Oxoglutarate + Glycine in the cytosol. Glycine transaminase (EC 2.6.1.44), no gene assigned.
- H+ + Hydroxypyruvate + NADH => (R)-Glycerate + NAD+ in the cytosol. Hydroxypyruvate reductase (NADH) (EC 1.1.1.81), encoded by WP_084235174.1.
- H2O + Lactose => D-Galactose + D-Glucose in the periplasm. B-galactosidase (EC 3.2.1.23), encoded by WP_084233545.1.
- H+ + L-Lactaldehyde + NADH <=> (S)-Propane-1,2-diol + NAD+ in the cytosol. Lacaldehyde reductase (S-propane-1,2-diol forming) (EC 1.1.1.77), encoded by WP_084234640.1.
- H+ + NADPH + O2 + Phenylacetyl-CoA => H2O + NADP+ + Ring 1,2-epoxyphenylacetyl-CoA in the cytosol. Ring 1,2-phenylacetyl-CoA epoxidase (NADPH), no gene assigned.
- Ring 1,2-epoxyphenylacetyl-CoA <=> 2-oxepin-2(3H)-ylideneacetyl-CoA in the cytosol. Ring 1,2-epoxyphenylacetyl-CoA isomerase (oxepin-CoA forming), encoded by WP_084235195.1.
- 2-oxepin-2(3H)-ylideneacetyl-CoA + 2 H2O + NADP+ => 3-oxo-5,6-dehydrosuberyl-CoA + 2 H+ + NADPH in the cytosol. Oxepin-CoA hydrolase/ 3-oxo-5,6-dehydrosuberyl-CoA semialdehyde dehydrogenase (NADP+), encoded by WP_084235402.1.
- 3-oxo-5,6-dehydrosuberyl-CoA + CoA => 2,3-dehydroadipyl-CoA + Acetyl-CoA in the cytosol. 3-oxo-5,6-dehydrosuberyl-CoA thiolase (EC 2.3.1.223), no gene assigned.
- 2,3-dehydroadipyl-CoA + H2O <=> (3S)-3-Hydroxyadipyl-CoA in the cytosol. 2,3-dehydroadipyl-CoA hydratase (EC 4.2.1.17), encoded by WP_084235106.1.
- (3S)-3-Hydroxyadipyl-CoA + NAD+ <=> H+ + NADH + 3-Oxoadipyl-CoA in the cytosol. 3-hydroxyadipyl-CoA dehydrogenase (NAD+) (EC 1.1.1.35), encoded by WP_084235139.1.
- Acetoacetate + Acetyl-CoA => Acetoacetyl-CoA + Acetate in the cytosol. Acetyl-CoA:acetoacetyl-CoA transferase (EC 2.8.3.8), encoded by WP_084233955.1 and WP_084234358.1.
- Acetyl-CoA + Butyrate (n-C4:0) => Acetate + Butanoyl-CoA in the cytosol. Acetyl-CoA:butyrate-CoA transferase (EC 2.8.3.8), encoded by WP_084233955.1 and WP_084234358.1.
- Acetyl-CoA + Hexanoate (n-C6:0) => Acetate + Hexanoyl-CoA (n-C6:0CoA) in the cytosol. Acetyl-CoA:hexanoate-CoA transferase (EC 2.8.3.8), encoded by WP_084233955.1 and WP_084234358.1.
- 2-Phosphoglycolate + H2O => Glycolate + Phosphate in the cytosol. Phosphoglycolate phosphatase (EC 3.1.3.18), encoded by WP_084233689.1 or WP_084233708.1 or WP_084234215.1 or WP_084234864.1 or WP_084235647.1.
- D-Mannose 1-phosphate <=> D-Mannose 6-phosphate in the cytosol. Phosphomannomutase (EC 5.4.2.8), encoded by WP_084235514.1 or WP_084235692.1.
- 2-Oxobutanoate + CoA + Ferredoxin (oxidized form 4:2) <=> CO2 + H+ + Propanoyl-CoA + Ferredoxin (reduced form 4:2) in the cytosol. Pyruvate synthase, no gene assigned.
- (S)-3-Methyl-2-oxopentanoate + CoA + Ferredoxin (oxidized form 4:2) <=> CO2 + H+ + 2-Methylbutanoyl-CoA + Ferredoxin (reduced form 4:2) in the cytosol. 3-methyl-2-oxopentanoate dehydrogenase (ferredoxin), no gene assigned.
- H2O + Oxaloacetate + Propanoyl-CoA => 2-Methylcitrate + CoA + H+ in the cytosol. 2-methylcitrate synthase (EC 2.3.3.5), encoded by WP_084234162.1.
- Phosphate + Propanoyl-CoA => CoA + Propanoyl phosphate in the cytosol. Phosphate acetyltransferase (EC 2.3.1.8), encoded by WP_084235632.1.
- ADP + Propanoyl phosphate <=> ATP + Propionate (n-C3:0) in the cytosol. Propionate kinase (EC 2.7.2.15), encoded by WP_084235091.1.
- ATP + CoA + Propionate (n-C3:0) => ADP + Phosphate + Propanoyl-CoA in the cytosol. Acetate-CoA ligase (ADP-forming) (EC 6.2.1.13), no gene assigned.
- 2-Deoxy-D-ribose 1-phosphate <=> 2-Deoxy-D-ribose 5-phosphate in the cytosol. Phosphopentomutase 2 (deoxyribose) (EC 5.4.2.7), no gene assigned.
- 2-Deoxy-D-ribose 5-phosphate => Acetaldehyde + Glyceraldehyde 3-phosphate in the cytosol. Deoxyribose-phosphate aldolase (EC 4.1.2.4), encoded by WP_084235110.1.
- ATP + D-Ribose => ADP + H+ + Alpha-D-Ribose 5-phosphate in the cytosol. Ribokinase (EC 2.7.1.15), no gene assigned.